2-oxoisovalerate decarboxylation to isobutanoyl-CoA in an organism or community that the file does not name
Subsystem of gapseq_com (YunliEricHsieh/IMIC), a genome-scale metabolic model of an organism or community that the file does not name. It holds 10 reactions and 8 genes.
The model file names no subsystems; reactions are grouped by the subsystem or pathway that their identifiers have in BiGG, VMH, KEGG or MetaCyc, so a group may be only a fragment of its pathway.

1. pyruvate:NAD+ 2-oxidoreductase (CoA-acetylating)
   Pyruvate-c0 + CoA-c0 + NAD-c0 → NADH-c0 + Acetyl-CoA-c0 + CO2-c0  (c 8)
   Genes: HLX50_06850

2. Dihydrolipoamide:NAD+ oxidoreductase
   H+-c0 + NADH-c0 + Lipoamide-c0 → Dihydrolipoamide-c0 + NAD-c0  (c 8)
   Genes: HLX50_02045

3. Dihydrolipoamide:NAD+ oxidoreductase
   Dihydrolipoamide-c0 + NAD-c0 → H+-c0 + NADH-c0 + Lipoamide-c0  (c 8)

4. dihydrolipoylprotein:NAD+ oxidoreductase
   H+-c0 + NADH-c0 + Lipoylprotein-c0 → NAD-c0 + Dihydrolipolprotein-c0  (c 8)
   Genes: HLX50_20085 or HLX50_22525

5. dihydrolipoylprotein:NAD+ oxidoreductase
   NAD-c0 + Dihydrolipolprotein-c0 → H+-c0 + NADH-c0 + Lipoylprotein-c0  (c 8)
   Genes: HLX50_24845

6. enzyme N6-(dihydrolipoyl)lysine:NAD+ oxidoreductase
   H+-c0 + NADH-c0 + Enzyme N6-(lipoyl)lysine-c0 → NAD-c0 + Enzyme N6-(dihydrolipoyl)lysine-c0  (c 8)

7. enzyme N6-(dihydrolipoyl)lysine:NAD+ oxidoreductase
   NAD-c0 + Enzyme N6-(dihydrolipoyl)lysine-c0 → H+-c0 + NADH-c0 + Enzyme N6-(lipoyl)lysine-c0  (c 8)
   Genes: HLX50_20120

8. 2-oxoadipate dehydrogenase complex
   H+-c0 + 2-Oxoadipate-c0 + CoA-c0 + NAD-c0 → NADH-c0 + Glutaryl-CoA-c0 + CO2-c0  (c 8)
   Genes: HLX50_21315

9. glycine synthase
   Tetrahydrofolate-c0 + Glycine-c0 + NAD-c0 → NADH-c0 + 5-10-Methylenetetrahydrofolate-c0 + CO2-c0 + NH3-c0  (c 8)

10. 2-Oxoglutarate dehydrogenase complex
   2-Oxoglutarate-c0 + CoA-c0 + NAD-c0 → NADH-c0 + Succinyl-CoA-c0 + CO2-c0  (c 8)
   Genes: HLX50_09390